Aminopropylcadaverine Biosynthesis (SMP0470962)

Organism: Prevotella nanceiensis DSM 19126 = JCM 15639
Category: Metabolite Pathway / Metabolic
Propagated by homology from SMP0002053

Description
Aminopropylcadaverine, a polyamine, is the final product of aminopropylcadaverine biosynthesis pathway. Polyamines are involved in protein synthesis, DNA and RNA related processes, as well as the facilitation of cell stress resistance and membrane integrity; therefore polyamines are essential for cell growth. In this pathway, L-lysine is produced by lysine biosynthesis, then lysine decarboxylase will convert L-lysine into cadaverine. In the final step, spermidine synthase will catalyze cadaverine and decarboxy-SAM to aminopropylcadaverine as well as 5'-Methylthioadenosine.